59620.0 (lanl/friendlyNets), a genome-scale metabolic model of uncultured Clostridium sp.: subsystems with one or two reactions
The model file names no subsystems; reactions are grouped by the subsystem or pathway that their identifiers have in BiGG, VMH, KEGG or MetaCyc, so a group may be only a fragment of its pathway.

Benzoate degradation
- NADP + (S)-3-Hydroxybutyryl-CoA ⇌ NADPH + Acetoacetyl-CoA + H+ in the cytosol. (S)-3-Hydroxybutanoyl-CoA:NADP+ oxidoreductase (EC 1.1.1.157), encoded by SCK00842.1.
- 4-Carboxymuconolactone + H+ → 3-oxoadipate-enol-lactone + CO2 in the cytosol. 4-Carboxymuconolactone carboxy-lyase (EC 4.1.1.44), encoded by SCJ69191.1 or SCK03784.1 or SCJ69172.1 or SCJ68217.1.

Lysine degradation
- L-Lysine + H+ → Cadaverine + CO2 in the cytosol. L-lysine carboxy-lyase (cadaverine-forming) (EC 4.1.1.18), encoded by SCK02482.1.
- 2-Oxo-6-aminocaproate → delta1-Piperideine-2-carboxylate + H2O + H+ in the cytosol. 6-Amino-2-oxohexanoate cyclation, no gene assigned.

S-adenosyl-L-methionine cycle I
- S-Ribosylhomocysteine → Homocysteine + 4-5-dihydroxy-2-3-pentanedione in the cytosol. S-ribosylhomocysteine lyase (EC 4.4.1.21), encoded by SCJ88227.1 or SCI73629.1.

(aminomethyl)phosphonate degradation
- H2O + PPi → 2 Phosphate + H+ in the cytosol. diphosphate phosphohydrolase (EC 3.6.1.1), encoded by SCK02466.1 or SCI77640.1 or SCJ61346.1.

D-arabinose degradation II
- D-Arabinose ⇌ D-Ribulose in the cytosol. D-arabinose aldose-ketose-isomerase (EC 5.3.1.3), encoded by SCK00096.1 or SCJ35618.1.

Taurine and hypotaurine metabolism
- ATP + Acetate ⇌ Acetylphosphate + ADP in the cytosol. ATP:acetate phosphotransferase (EC 2.7.2.1, 2.7.2.15), encoded by SCJ88755.1 or SCJ46925.1 or SCJ48803.1.
- Phosphate + Acetyl-CoA ⇌ CoA + Acetylphosphate in the cytosol. acetyl-CoA:phosphate acetyltransferase (EC 2.3.1.8), encoded by SCJ88745.1 or SCJ48823.1.

2-deoxy-D-glucose 6-phosphate degradation
- 2-Deoxy-D-gluconate + NAD ⇌ 3-Dehydro-2-deoxy-D-gluconate + NADH + H+ in the cytosol. 2-deoxy-D-gluconate 3-dehydrogenase (EC 1.1.1.125), encoded by SCJ07428.1.

Inositol phosphate metabolism
- Inositol 1-phosphate + H2O → L-Inositol + Phosphate in the cytosol. 1D-myo-Inositol 1-phosphate phosphohydrolase (EC 3.1.3.25), encoded by SCJ88401.1.
- Inositol 4-phosphate + H2O → Phosphate + L-Inositol in the cytosol. 1D-myo-Inositol 4-phosphate phosphohydrolase (EC 3.1.3.25), encoded by SCJ88401.1.

Phenylalanine metabolism
- Acetaldehyde + NAD + CoA ⇌ NADH + Acetyl-CoA + H+ in the cytosol. acetaldehyde:NAD+ oxidoreductase (CoA-acetylating) (EC 1.2.1.10), encoded by SCJ98470.1 or SCJ96879.1 or SCK03595.1 or SCI73948.1 or SCI74300.1 or SCJ96879.1.
- 2-Oxoglutarate + L-Phenylalanine ⇌ L-Glutamate + Phenylpyruvate in the cytosol. L-Phenylalanine:2-oxoglutarate aminotransferase (EC 2.6.1.1, 2.6.1.5, 2.6.1.57), encoded by SCJ99610.1 or SCK03042.1 or SCK03042.1 or SCK03852.1 or SCJ99610.1 or SCJ77121.1 or SCJ40452.1 or SCI77737.1 or SCI76875.1 or SCI80795.1 or SCK03230.1 or SCK02601.1 or SCI79928.1 or SCI79477.1 or SCI81277.1 or SCK01131.1.

Fatty Acid Degradation
- 2 Acetyl-CoA ⇌ CoA + Acetoacetyl-CoA in the cytosol. Acetyl-CoA:acetyl-CoA C-acetyltransferase (EC 2.3.1.9), encoded by SCJ97497.1 or SCJ97497.1 or SCK01551.1.

poly(ribitol phosphate) wall teichoic acid biosynthesis I (B. subtilis)
- UDP-N-acetyl-D-mannosamine + Undecaprenyl diphospho N-acetyl-glucosamine ⇌ N-Acetyl-beta-D-mannosaminyl-1,4-N-acetyl-D- glucosaminyldiphosphoundecaprenol + UDP in the cytosol. UDP-N-acetyl-D-mannosamine:N-acetyl-beta-D-glucosaminyldiphosphoundecaprenol beta-1,4-N-acetylmannosaminyltransferase (EC 2.4.1.187), encoded by SCJ55579.1.

Steroid hormone biosynthesis
- Estrone 3-sulfate + H2O ⇌ Sulfate + Estrone + H+ in the cytosol. Estrone 3-sulfate sulfohydrolase (EC 3.1.6.1, 3.1.6.2), encoded by SCK04201.1 or SCK01453.1.

L-lysine biosynthesis I
- L-Aspartate4-semialdehyde + Pyruvate → Dihydrodipicolinate + 2 H2O + H+ in the cytosol. L-Aspartate-4-semialdehyde hydro-lyase (adding pyruvate and cyclizing) (EC 4.2.1.52), encoded by SCJ99596.1 or SCK04676.1 or SCJ98873.1.

glycerol degradation I
- Glycerol [cytosol] ⇌ Glycerol [extracellular space]. glycerol transport in/out via diffusion reversible, encoded by SCJ93127.1.

Carotenoid biosynthesis
- Dehydrosqualene → 4,4'-Diaponeurosporene + 6 H+ in the cytosol. 4,4'-diapophytoene:FAD oxidoreductase (EC 1.3.8.2), encoded by SCK01928.1.

superoxide radicals degradation
- O2 + H2O2 → 2 O2- + 2 H+ in the cytosol. Superoxide:superoxide oxidoreductase (EC 1.15.1.1), encoded by SCJ97516.1.

Ascorbate and aldarate metabolism
- L-Ascorbate 6-phosphate + H2O → 3-keto-L-gulonate-6-phosphate in the cytosol. L-ascorbate 6-phosphate lactonase (EC 3.1.1.-), encoded by SCJ92340.1.

Aminoacyl-tRNA biosynthesis
- tRNA(Pro) + ATP + L-Proline → L-Prolyl-tRNA(Pro) + PPi + AMP + 2 H+ in the cytosol. L-Proline:tRNA(Pro) ligase (AMP-forming) (EC 6.1.1.15), encoded by SCK04317.1.

rubber biosynthesis
- Farnesyldiphosphate + Isopentenyldiphosphate → trans,trans,cis-Geranylgeranyl diphosphate + PPi + H+ in the cytosol. Farnesyl diphosphate:Isopentenyl diphosphate farnesyl cistransferase (EC 2.5.1.-), encoded by SCJ92435.1 or SCJ48113.1 or SCK01926.1.

glycerol degradation V
- Phosphoenolpyruvate + Glycerone ⇌ Pyruvate + Glycerone-phosphate in the cytosol. Phosphoenolpyruvate:glycerone phosphotransferase (EC 2.7.1.121), encoded by SCJ71152.1 or SCJ71135.1 or SCJ71168.1 or SCJ71168.1 or SCJ85411.1 or SCJ19635.1 or SCK04378.1 or SCJ79523.1 or SCJ76565.1.

Glutathione metabolism
- H2O + Cys-Gly ⇌ Glycine + L-Cysteine in the cytosol. L-cysteinylglycine dipeptidase (EC 3.4.11.1, 3.4.11.2, 3.4.11.23), encoded by SCJ98091.1 or SCJ79877.1 or SCI77097.1 or SCJ98001.1 or SCK03632.1 or SCJ38287.1 or SCJ92399.1 or SCJ95070.1 or SCJ99248.1 or SCJ98091.1.
- 2 GSH + H2O2 → Oxidized glutathione + 2 H2O in the cytosol. Glutathione:hydrogen-peroxide oxidoreductase (EC 1.11.1.9), encoded by SCK02074.1.

ATP biosynthesis
- ADP [cytosol] + Phosphate [cytosol] + 4 H+ [extracellular space] ⇌ H2O [cytosol] + ATP [cytosol] + 3 H+ [cytosol]. F(1)-ATPase (EC 3.6.3.14, 7.1.2.2), encoded by SCJ99625.1 or SCJ99632.1 or SCK04710.1 or SCK01554.1 or SCK04709.1 or SCJ99627.1 or SCK01556.1 or ((SCJ99622.1 or SCK04707.1 or SCK01559.1) and (SCJ99615.1 or SCK04713.1 or SCK04669.1) and (SCJ99638.1 or SCJ99636.1) and (SCJ99618.1 or SCK04705.1 or SCK01564.1) and SCJ99614.1 and (SCK01562.1 or SCK04706.1 or SCJ99620.1)).
- ADP [cytosol] + Phosphate [cytosol] + 4 H+ [extracellular space] → H2O [cytosol] + ATP [cytosol] + 3 H+ [cytosol]. coupling factors (F0, F1 and CF1) (EC 3.6.3.14, 7.1.2.2), no gene assigned.

adenosylcobalamin biosynthesis II (aerobic)
- S-Adenosyl-L-methionine + UroporphyrinogenIII ⇌ Precorrin 1 + S-Adenosyl-homocysteine + H+ in the cytosol. S-adenosyl-L-methionine:uroporphyrinogen-III C-methyltransferase (EC 2.1.1.107), encoded by SCJ88512.1 or SCI87470.1 or SCI91327.1.
- S-Adenosyl-L-methionine + Precorrin 1 ⇌ S-Adenosyl-homocysteine + Precorrin 2 in the cytosol. S-adenosyl-L-methionine:precorrin-1 C-methyltransferase (EC 2.1.1.107), encoded by SCJ88512.1 or SCI87470.1 or SCI91327.1.

D-Alanine metabolism
- L-Alanine ⇌ D-Alanine in the cytosol. alanine racemase (EC 5.1.1.1), encoded by SCK02629.1 or SCK01833.1 or SCJ31221.1 or SCK01831.1 or SCK04192.1.
- ATP + 2 D-Alanine → ADP + Phosphate + H+ + Ala-Ala in the cytosol. D-AlanineD-Alanine ligase (ADP-forming) (EC 6.3.2.4), encoded by SCI79517.1 or SCJ99670.1 or SCJ01005.1.

superpathway of methylglyoxal degradation
- D-Lactate + Ubiquinone-8 → Pyruvate + Ubiquinol-8 in the cytosol. D-lactate dehydrogenase (EC 1.1.-.-, 1.1.2.4, 1.1.5.-), encoded by SCJ82287.1.

aerobic respiration I (cytochrome c)
- NADH + H+ + Ubiquinone-8 → NAD + Ubiquinol-8 in the cytosol. dihydronicotinamide adenine dinucleotide-coenzyme Q reductase (EC 1.6.5.2, 1.6.5.3, 1.6.5.9), encoded by SCK03349.1 or SCJ61920.1.
- Succinate + Ubiquinone-8 ⇌ Fumarate + Ubiquinol-8 in the cytosol. fumarate reductase complex (i.e. FRD, involved in anaerobic respiration, repressed in aerobic respiration) (EC 1.3.5.1, 1.3.99.1), encoded by SCK02869.1 or SCK02867.1 or SCJ62378.1 or SCJ38348.1 or SCI74733.1 or SCJ99539.1 or SCJ60593.1.

ophiobolin F biosynthesis
- Geranylgeranyl diphosphate + Isopentenyldiphosphate → pendp + PPi + H+ in the cytosol. geranylgeranyl-diphosphate:isopentenyl-diphosphate transtransferase (EC 2.5.1.81), encoded by SCJ99524.1 or SCK01496.1 or SCJ62338.1.

Tryptophan metabolism
- N-Formylkynurenine + H2O ⇌ L-Kynurenine + Formate + H+ in the cytosol. N-Formyl-L-kynurenine amidohydrolase (EC 3.5.1.9), encoded by SCJ59802.1.
- 2-Amino-3-carboxymuconate semialdehyde → H2O + Quinolinate in the cytosol. rxn02989, no gene assigned.

Sulfur metabolism
- 3-phosphoadenylylsulfate + trdrd → Adenosine 3-5-bisphosphate + H+ + Sulfite + trdox in the cytosol. adenosine 3',5'-bisphosphate,sulfite:oxidized-thioredoxin oxidoreductase (3'-phosphoadenosine-5'-phosphosulfate -forming) (EC 1.8.4.8), encoded by SCK03617.1 or SCI90059.1 or SCJ96929.1 or SCK02079.1 or SCJ63607.1 or SCK03347.1 or SCK03351.1.
- 5 H2O + 8 Cytochrome c3+ + H2S2O3 → 2 Sulfate + 11 H+ + 8 Cytochrome c2+ in the cytosol. rxn40040_c0, no gene assigned.

enterobacterial common antigen biosynthesis
- UDP-N-acetylglucosamine + Undecaprenylphosphate ⇌ UMP + Undecaprenyl diphospho N-acetyl-glucosamine in the cytosol. UDP-N-acetyl-D-glucosamine:undecaprenyl-phosphate N-acetyl-D-glucosamine phosphotransferase (EC 2.7.8.33), encoded by SCJ72879.1.

phenylmercury acetate degradation
- Hg + NADP ⇌ NADPH + H+ + Hg2+ in the cytosol. Hg:NADP+ oxidoreductase (EC 1.16.1.1), encoded by SCJ98282.1.

Selenocompound metabolism
- Selenide + H2O + ATP → Selenophosphate + Phosphate + AMP + 2 H+ in the cytosol. ATP:selenide, water phosphotransferase (EC 2.7.9.3), encoded by SCK01322.1 or SCK03235.1.

long-chain fatty acid activation
- ATP + CoA + ocdca → strcoa + PPi + AMP + H+ in the cytosol. acyl-coenzyme A ligase (EC 6.2.1.3), encoded by SCK02653.1 or SCJ99937.1 or SCJ21409.1.
- ATP + CoA + Myristic acid → PPi + AMP + H+ + Myristoyl-CoA in the cytosol. acyl-coenzyme A ligase (EC 6.2.1.3), encoded by SCK02653.1 or SCJ99937.1 or SCJ21409.1.

Carbon fixation pathways in prokaryotes
- FADH2 + Fumarate → FAD + Succinate + H+ in the cytosol. Succinate:(acceptor) oxidoreductase (EC 1.3.99.1), encoded by SCJ62378.1 or SCJ38348.1 or SCI74733.1 or SCJ99539.1 or SCJ60593.1.

beta-Alanine metabolism
- L-Aspartate + H+ → CO2 + beta-Alanine in the cytosol. L-aspartate 1-carboxy-lyase (beta-alanine-forming) (EC 4.1.1.11, 4.1.1.15), no gene assigned.
- beta-Alanine + NADH + 2 H+ ⇌ 3-Aminopropanal + H2O + NAD in the cytosol. 3-aminopropanal:NAD+ oxidoreductase (EC 1.2.1.-, 1.2.1.19, 1.2.1.3), encoded by SCK03594.1 or SCK00767.1.

Aminobenzoate degradation
- 4-Nitrophenyl phosphate + H2O → PNP + Phosphate in the cytosol. 4-Nitrophenyl phosphate phosphohydrolase (EC 3.1.3.1, 3.1.3.2, 3.1.3.41), encoded by SCJ83076.1.

Lipopolysaccharide biosynthesis
- UDP-N-acetylglucosamine + H+ + HMA → UDP-3-O-(beta-hydroxymyristoyl)-N-acetylglucosamine + ACP in the cytosol. (R)-3-Hydroxytetradecanoly-[acyl-carrier-protein]:UDP-N-acetyl-glucosamine 3-O-(3-hydroxytetradecanoyl)transferase (EC 2.3.1.129), encoded by SCJ86868.1 or SCJ65772.1 or SCJ21380.1 or SCJ48717.1 or SCJ47722.1.

9-decynoate biosynthesis
- Decanoate + ATP + ACP → PPi + AMP + H+ + Decanoyl-ACP in the cytosol. acyl-[acyl-carrier-protein] synthetase  (n-C10:0) (EC 6.2.1.20), encoded by SCJ86868.1 or SCJ65772.1 or SCJ21380.1 or SCJ48717.1 or SCJ47722.1.

sedoheptulose bisphosphate bypass
- ATP + Sedoheptulose7-phosphate → ADP + H+ + Sedoheptulose 1,7-bisphosphate in the cytosol. ATP:Sedoheptulose 7-phosphate 1-phosphotransferase (EC 2.7.1.11), encoded by SCK03126.1 or SCK04750.1 or SCJ92729.1 or SCJ32330.1 or SCJ86092.1 or SCJ98400.1.

Xylene degradation
- NAD + CoA + Propanal ⇌ NADH + H+ + Propionyl-CoA in the cytosol. propanal:NAD+ oxidoreductase (CoA-acylating) (EC 1.2.1.-, 1.2.1.87), encoded by SCJ35857.1 or SCK00047.1.

superpathway of fucose and rhamnose degradation
- alpha-L-Rhamnose ⇌ beta-L-Rhamnose in the cytosol. RXN0-5306 (EC 5.1.3.-, 5.1.3.32), encoded by SCK02299.1.
- 6-deoxy-alpha-L-galactopyranose ⇌ 6-deoxy-beta-L-galactopyranose in the cytosol. RXN0-5298 (EC 5.1.3.-, 5.1.3.29), encoded by SCJ35470.1 or SCK00100.1.

thiamine diphosphate biosynthesis I (E. coli)
- (2R,5Z)-4-methyl-5-[2-(phosphonatooxy)ethylidene]-2,5-dihydro-1,3-thiazole-2-carboxylate + 2 H+ + 4-Amino-2-methyl-5-diphosphomethylpyrimidine → CO2 + PPi + Thiamine phosphate in the cytosol. thiamin phosphate synthase (EC 2.5.1.3), encoded by SCJ04012.1 or SCJ98560.1.

base-degraded thiamine salvage
- (4-amino-2-methylpyrimidin-5-yl)methanaminium + H2O + H+ ⇌ NH3 + Toxopyrimidine in the cytosol. 4-amino-5-aminomethyl-2-methylpyrimidine aminohydrolase (EC 3.5.99.2), encoded by SCJ93336.1.

bis(guanylyl molybdenum cofactor) biosynthesis
- H+ + Molybdopterin + Mo-molybdopterin ⇌ H2O + bis(molybdenum cofactor) in the cytosol. rxn41683_c0, encoded by SCI80335.1.
- bis(molybdenum cofactor) + 2 GTP ⇌ bis(guanylyl molybdopterin) cofactor + 2 PPi in the cytosol. rxn44539_c0 (EC 2.7.7.77), encoded by SCI80335.1.

cytidylyl molybdenum cofactor biosynthesis
- CTP + Mo-molybdopterin ⇌ MCD + PPi in the cytosol. molybdenum cofactor cytidylyltransferase (EC 2.7.7.76), encoded by SCJ88057.1 or SCJ88070.1 or SCK01911.1.

prenylated FMNH2 biosynthesis
- FMNH2 + DMAP ⇌ 3,3,4,5-tetramethyl-7-[(2S,3S,4R)-2,3,4-trihydroxy-5-(phosphonatooxy)pentyl]-2,3-dihydro-1H,7H-naphtho[1,8-fg]pteridine-9,11(8H,10H)-dione + Phosphate in the cytosol. rxn46694_c0 (EC 2.5.1.129), encoded by SCK02806.1.

guanylyl molybdenum cofactor biosynthesis
- GTP + Mo-molybdopterin ⇌ MGD + PPi in the cytosol. MobA (EC 2.7.7.77), encoded by SCI80335.1.

reductive acetyl coenzyme A pathway I (homoacetogenic bacteria)
- Corrinoid-Fe-S-proteins + Acetyl-CoA ⇌ CH3-Co(III)FeSP + CoA + CO in the cytosol. acetyl-CoA:corrinoid protein O-acetyltransferase (EC 2.3.1.169), encoded by SCK03508.1.
- 2 Oxidized-ferredoxins + H2O + CO ⇌ 2 Reduced-ferredoxins + CO2 + 3 H+ in the cytosol. rxn40505_c0 (EC 1.2.7.4), encoded by SCK03510.1.

superpathway of bacteriochlorophyll a biosynthesis
- Divinyl chlorophyllide a + 2 ADP + 2 Phosphate + 2 Oxidized-ferredoxins ⇌ Divinylprotochlorophyllide + 2 H2O + 2 ATP + 2 Reduced-ferredoxins in the cytosol. rxn45223_c0, encoded by SCJ88617.1.

methylerythritol phosphate pathway I
- Oxidized-flavodoxins + H2O + 1-Hydroxy-2-methyl-2-butenyl 4-diphosphate ⇌ Reduced-flavodoxins + 2 H+ + 2-C-methyl-D-erythritol2-4-cyclodiphosphate in the cytosol. rxn43581_c0 (EC 1.17.7.3), encoded by SCK00494.1 or SCJ47997.1.

glycogen degradation I
- Phosphate + Maltotetraose → Glucose-1-phosphate + Amylotriose in the cytosol. maltodextrin phosphorylase (EC 2.4.1.1), encoded by SCJ86748.1 or SCK04629.1 or SCJ22597.1 or SCI74921.1.

L-lysine degradation VII
- H2O2 + 2-Oxo-6-aminocaproate → 5-Aminopentanoate + H2O + CO2 in the cytosol. RXN-8243, no gene assigned.

pyridoxal 5'-phosphate biosynthesis II
- L-Glutamine + ribose-5-phosphate + Glyceraldehyde3-phosphate → 3 H2O + Phosphate + Pyridoxal phosphate + L-Glutamate + H+ in the cytosol. pyridoxal 5'-phosphate synthase (glutamine hydrolyzing) (EC 4.3.3.6), no gene assigned.

L-histidine degradation V
- Pyruvate + L-Histidine → L-Alanine in the cytosol. rxn45106_c0 (EC 2.6.1.58), no gene assigned.

L-methionine biosynthesis I
- Dehydroalanine → 2-iminiopropanoate in the cytosol. rxn41492_c0, no gene assigned.
- H2O + 2-iminiopropanoate → NH3 + Pyruvate in the cytosol. rxn44493_c0, no gene assigned.

assimilatory sulfate reduction II
- 3 H2O + H2S + 6 Oxidized-ferredoxins → 6 H+ + Sulfite + 6 Reduced-ferredoxins in the cytosol. SULFITE-REDUCTASE-FERREDOXIN-RXN (EC 1.8.7.1), no gene assigned.

L-cysteine degradation II
- L-Cysteine → H+ + H2S + Dehydroalanine in the cytosol. rxn47875_c0, no gene assigned.